blankName (saracardoso/Metabolic_Models), a genome-scale metabolic model of Homo sapiens: subsystems with one or two reactions

- H+ + heptadecanoyl-CoA + NADPH + O2 -> (10Z)-heptadecenoyl-CoA + 2 H2O + NADP+ in the cytosol. MAR02288 (EC 1.14.19.1), encoded by SCD or SCD5.
- H+ + heptadecanoyl-CoA + NADPH + O2 -> 9-heptadecenoyl-CoA + 2 H2O + NADP+ in the cytosol. MAR02289 (EC 1.14.19.1), encoded by SCD or SCD5. Closed in the default model.
Subsystem: Fatty acid desaturation (odd-chain)

- H+ + lipoic acid + NADH <-> dihydrolipoate + NAD+ in the cytosol. MAR06397 (EC 1.8.1.4), encoded by DLD.
Subsystem: Lipoic acid metabolism

- 10 CoA + 10 H2O + 10 NAD+ + 10 O2 + tricosanoyl-CoA -> 10 acetyl-CoA + 10 H+ + 10 H2O2 + 10 NADH + propanoyl-CoA in the peroxisome. MAR03056, no gene assigned. PMID 16756494. Closed in the default model.
Subsystem: Beta oxidation of odd-chain fatty acids (peroxisomal)

- 2 ATP + CO2 + H2O + NH4+ -> 2 ADP + carbamoyl-phosphate + 3 H+ + Pi in the mitochondria. Carbon-Dioxide:Ammonia Ligase (ADP-Forming, Carbamate-Phosphorylating) (EC 6.3.4.16), encoded by CPS1. PMID 15897806, 175068, 2893372, 3886433, 4347313, 7248316. Closed in the default model.
- 4-aminobutanal <-> 1-pyrroline + H2O in the cytosol. RE0691C, no gene assigned. PMID 10047787, 7040832.
Subsystem: Urea cycle

- monodehydroascorbate -> dehydroascorbic acid + H+ in the cytosol. RE2898C (EC 1.1.1.188), no gene assigned. PMID 11160563.
Subsystem: Vitamin C metabolism

- FAD + H2O -> AMP + 2 H+ + FMN in the extracellular. FAD Diphosphatase, encoded by ENPP1.
Subsystem: Vitamin B2 metabolism

- H2O + CoA -> Pi + dephospho-CoA in the extracellular. Lysosomal Acid Phosphorylase (CoA), no gene assigned. Closed in the default model.
Subsystem: CoA catabolism

- ATP + CoA + benzoate -> AMP + PPi + Benzoyl Coenzyme A in the mitochondria. Benzoyl Coenzyme A Formation, no gene assigned. PMID 20849615, 23342949.
- glycine + Benzoyl Coenzyme A -> CoA + H+ + hippurate in the mitochondria. Hippurate (Benzoylglycinate) Formation, no gene assigned. PMID 20849615, 23342949.
Subsystem: Hippurate metabolism